One subsystem of Model Exported from COBRA Toolbox (Diogo-Antunes/MastersProject), a genome-scale metabolic model of an organism or community that the file does not name: 31 reactions and 31 genes.

1. L alanine reversible transport via proton symport
   L-Alanine [extracellular] + H+ [extracellular] <-> L-Alanine [cytosol] + H+ [cytosol]
   Genes: BZO99_RS02090 or BZO99_RS02085
   Evidence: PMID 23974365, 30625152

2. L-arginine transport via ABC system, EC 7.4.2.1
   L-Arginine [extracellular] + ATP [cytosol] + H2O-H2O [cytosol] -> ADP [cytosol] + L-Arginine [cytosol] + H+ [cytosol] + Phosphate [cytosol]
   Genes: BZO99_RS03640 and BZO99_RS03645 and BZO99_RS06245
   Evidence: PMID 23974365

3. Arginineornithine antiporter
   L-Arginine [extracellular] + L-Ornithine [cytosol] <-> L-Arginine [cytosol] + L-Ornithine [extracellular]
   Genes: BZO99_RS07775 or BZO99_RS07755
   Evidence: PMID 23974365, 32194617

4. L arganine reversible transport via proton symport
   L-Arginine [extracellular] + H+ [extracellular] -> L-Arginine [cytosol] + H+ [cytosol]

5. L asparagine reversible transport via proton symport
   L-Asparagine [extracellular] + H+ [extracellular] -> L-Asparagine [cytosol] + H+ [cytosol]

6. L-aspartate transport via ABC system, EC 7.4.2.1, 3.6.3.21
   L-Aspartate [extracellular] + ATP [cytosol] + H2O-H2O [cytosol] -> ADP [cytosol] + L-Aspartate [cytosol] + H+ [cytosol] + Phosphate [cytosol]
   Genes: BZO99_RS03645 and BZO99_RS03835

7. L aspartate reversible transport via proton symport
   L-Aspartate [extracellular] + H+ [extracellular] -> L-Aspartate [cytosol] + H+ [cytosol]

8. Citrulline reversible transport via proton symport
   L-Citrulline [extracellular] + H+ [extracellular] <-> L-Citrulline [cytosol] + H+ [cytosol]
   Genes: BZO99_RS03545
   Evidence: PMID 32194617

9. L cysteine reversible transport via proton symport
   L-Cysteine [extracellular] + H+ [extracellular] -> L-Cysteine [cytosol] + H+ [cytosol]

10. D-alanine transport via proton symport
   D-Alanine [extracellular] + H+ [extracellular] <-> D-Alanine [cytosol] + H+ [cytosol]
   Genes: BZO99_RS02090 or BZO99_RS02085 or BZO99_RS07185
   Evidence: PMID 23974365, 25527553

11. L-glutamine transport via ABC system, EC 7.4.2.1
   ATP [cytosol] + L-Glutamine [extracellular] + H2O-H2O [cytosol] -> ADP [cytosol] + L-Glutamine [cytosol] + H+ [cytosol] + Phosphate [cytosol]
   Genes: BZO99_RS06245 and BZO99_RS03835 and BZO99_RS03830 and BZO99_RS03645 and BZO99_RS03640
   Evidence: PMID 23974365, 25527553

12. L-glutamate transport via ABC system, EC 3.6.3.21
   ATP [cytosol] + L-Glutamate [extracellular] + H2O-H2O [cytosol] -> ADP [cytosol] + L-Glutamate [cytosol] + H+ [cytosol] + Phosphate [cytosol]
   Genes: BZO99_RS03640 and BZO99_RS03645 and BZO99_RS03835
   Evidence: PMID 23974365, 26970054, 30625152

13. 4-aminobutyrate/glutamate antiport
   4-Aminobutanoate [cytosol] + L-Glutamate [extracellular] <-> 4-Aminobutanoate [extracellular] + L-Glutamate [cytosol]
   Genes: BZO99_RS07955
   Evidence: PMID 23974365

14. Glycine reversible transport via proton symport
   Glycine [extracellular] + H+ [extracellular] <-> Glycine [cytosol] + H+ [cytosol]
   Genes: BZO99_RS02090 or BZO99_RS02085
   Evidence: PMID 23974365, 26970054, 30625152

15. L histidine reversible transport via proton symport
   H+ [extracellular] + L-Histidine [extracellular] -> H+ [cytosol] + L-Histidine [cytosol]
   Genes: BZO99_RS02090 or BZO99_RS02085
   Evidence: PMID 32194617, 26970054

16. L isoleucine reversible transport via proton symport
   H+ [extracellular] + L-Isoleucine [extracellular] <-> H+ [cytosol] + L-Isoleucine [cytosol]
   Genes: BZO99_RS01765
   Evidence: PMID 25527553, 30625152

17. L leucine reversible transport via proton symport
   H+ [extracellular] + L-Leucine [extracellular] <-> H+ [cytosol] + L-Leucine [cytosol]
   Genes: BZO99_RS08590
   Evidence: PMID 25527553

18. L lysine reversible transport via proton symport
   H+ [extracellular] + L-Lysine [extracellular] <-> H+ [cytosol] + L-Lysine [cytosol]
   Genes: BZO99_RS09425 or BZO99_RS02035
   Evidence: PMID 23974365, 26970054, 25527553, 30625152

19. L-methionine transport via ABC system, EC 7.4.2.2, 3.6.3.22
   ATP [cytosol] + H2O-H2O [cytosol] + L-Methionine [extracellular] -> ADP [cytosol] + H+ [cytosol] + L-Methionine [cytosol] + Phosphate [cytosol]
   Genes: (BZO99_RS02260 and BZO99_RS02265 and BZO99_RS02275) or (BZO99_RS02260 and BZO99_RS02265 and BZO99_RS02280) or (BZO99_RS02260 and BZO99_RS02265 and BZO99_RS02285) or (BZO99_RS02260 and BZO99_RS02265 and BZO99_RS02270)
   Evidence: PMID 23974365, 32194617, 26970054, 25527553

20. L methionine reversible transport via proton symport
   H+ [extracellular] + L-Methionine [extracellular] -> H+ [cytosol] + L-Methionine [cytosol]

21. L phenylalanine reversible transport via proton symport
   H+ [extracellular] + L-Phenylalanine [extracellular] <-> H+ [cytosol] + L-Phenylalanine [cytosol]
   Genes: BZO99_RS02090 or BZO99_RS02085
   Evidence: PMID 30625152

22. Putrescine transport via ABC system, EC 7.6.2.11
   ATP [cytosol] + H2O-H2O [cytosol] + Putrescine [extracellular] -> ADP [cytosol] + H+ [cytosol] + Phosphate [cytosol] + Putrescine [cytosol]
   Genes: BZO99_RS01235 and BZO99_RS01240 and BZO99_RS01245 and BZO99_RS01250
   Evidence: PMID 23974365, 26970054, 29147021, 25527553, 30625152

23. L serine reversible transport via proton symport
   H+ [extracellular] + L-Serine [extracellular] <-> H+ [cytosol] + L-Serine [cytosol]
   Genes: BZO99_RS02090 or BZO99_RS02085
   Evidence: PMID 30625152

24. Spermidine transport via ABC system, EC 7.6.2.11
   ATP [cytosol] + H2O-H2O [cytosol] + Spermidine [extracellular] -> ADP [cytosol] + H+ [cytosol] + Phosphate [cytosol] + Spermidine [cytosol]
   Genes: BZO99_RS01235 and BZO99_RS01240 and BZO99_RS01245 and BZO99_RS01250
   Evidence: PMID 23974365, 26970054, 29147021, 25527553, 30625152

25. L threonine reversible transport via proton symport
   H+ [extracellular] + L-Threonine [extracellular] <-> H+ [cytosol] + L-Threonine [cytosol]

26. L tryptophan reversible transport via proton symport
   H+ [extracellular] + L-Tryptophan [extracellular] <-> H+ [cytosol] + L-Tryptophan [cytosol]
   Genes: BZO99_RS02090 or BZO99_RS02085
   Evidence: PMID 30625152

27. L tyrosine reversible transport via proton symport
   H+ [extracellular] + L-Tyrosine [extracellular] <-> H+ [cytosol] + L-Tyrosine [cytosol]
   Genes: BZO99_RS02090 or BZO99_RS02085
   Evidence: PMID 30625152

28. L valine reversible transport via proton symport
   H+ [extracellular] + L-Valine [extracellular] <-> H+ [cytosol] + L-Valine [cytosol]
   Genes: BZO99_RS08590
   Evidence: PMID 25527553, 30625152

29. L-proline transport via ABC system, EC 3.6.3.22
   ATP [cytosol] + H2O-H2O [cytosol] + L-Proline [extracellular] -> ADP [cytosol] + H+ [cytosol] + Phosphate [cytosol] + L-Proline [cytosol]
   Genes: BZO99_RS05240 and BZO99_RS05245 and BZO99_RS05555 and BZO99_RS05550
   Evidence: PMID 23974365, 26970054, 29147021, 25527553, 30625152

30. L proline reversible transport via proton symport
   H+ [extracellular] + L-Proline [extracellular] <-> H+ [cytosol] + L-Proline [cytosol]
   Genes: BZO99_RS07185 or BZO99_RS00965
   Evidence: PMID 25527553, 30625152

31. L proline transport out via proton antiport
   H+ [extracellular] + L-Proline [cytosol] -> H+ [cytosol] + L-Proline [extracellular]

Subsystem: Membrane Transport: Amino acids and Peptides